Lreu_ca_gp (Lactobacillus_reuteri_MM41A_GEM): Valine, leucine, and isoleucine metabolism
Organism: Limosilactobacillus reuteri
7 reactions and 1 gene.
The model file names no subsystems; reactions are grouped by the subsystem or pathway that their identifiers have in BiGG, VMH, KEGG or MetaCyc, so a group may be only a fragment of its pathway.

1. 2-aceto-2-hydroxybutanoate synthase, EC 2.2.1.6
   2-Oxobutanoate + H+ + Pyruvate -> (S)-2-Aceto-2-hydroxybutanoate + CO2  (cytosol)
   Genes: G_MBLCLPDI_00138

2. Ketol-acid reductoisomerase (2-Acetolactate), EC 1.1.1.86
   (S)-2-Aceto-2-hydroxybutanoate + H+ + Nicotinamide adenine dinucleotide phosphate - reduced <-> (R)-2,3-Dihydroxy-3-methylpentanoate + Nicotinamide adenine dinucleotide phosphate  (cytosol)

3. Dihydroxy-acid dehydratase (2,3-dihydroxy-3-methylpentanoate), EC 4.2.1.9
   (R)-2,3-Dihydroxy-3-methylpentanoate -> (S)-3-Methyl-2-oxopentanoate + H2O  (cytosol)

4. Isoleucine transaminase, EC 2.6.1.42
   2-Oxoglutarate + L-Isoleucine <-> (S)-3-Methyl-2-oxopentanoate + L-Glutamate  (cytosol)

5. Leucine transaminase, EC 2.6.1.67
   2-Oxoglutarate + L-Leucine <-> 4-Methyl-2-oxopentanoate + L-Glutamate  (cytosol)

6. Valine transaminase, EC 2.6.1.6
   2-Oxoglutarate + L-Valine <-> 3-Methyl-2-oxobutanoate + L-Glutamate  (cytosol)

7. Acetolactate synthase, EC 2.2.1.6
   H+ + 2 Pyruvate -> (S)-2-Acetolactate + CO2  (cytosol)
   Genes: G_MBLCLPDI_00138